Cardiolipin Biosynthesis CL(16:1(9Z)/16:1(9Z)/22:5(7Z,10Z,13Z,16Z,19Z)/22:6(4Z,7Z,10Z,13Z,16Z,19Z)) (SMP0069041, PW070054)

Organism: Mus musculus
Category: Metabolite Pathway / Metabolic
Propagated by homology from SMP0027592

Description
Cardiolipin (CL) is an important component of the inner mitochondrial membrane where it constitutes about 20% of the total lipid composition. It is essential for the optimal function of numerous enzymes that are involved in mitochondrial energy metabolism (Wikipedia). Cardiolipin biosynthesis occurs mainly in the mitochondria, but there also exists an alternative synthesis route for CDP-diacylglycerol that takes place in the endoplasmic reticulum. This second route may supplement this pathway. All membrane-localized enzymes are coloured dark green in the image. First, dihydroxyacetone phosphate (or glycerone phosphate) from glycolysis is used by the cytosolic enzyme glycerol-3-phosphate dehydrogenase [NAD(+)] to synthesize sn-glycerol 3-phosphate. Second, the mitochondrial outer membrane enzyme glycerol-3-phosphate acyltransferase esterifies an acyl-group to the sn-1 position of sn-glycerol 3-phosphate to form 1-acyl-sn-glycerol 3-phosphate (lysophosphatidic acid or LPA). Third, the enzyme 1-acyl-sn-glycerol-3-phosphate acyltransferase converts LPA into phosphatidic acid (PA or 1,2-diacyl-sn-glycerol 3-phosphate) by esterifying an acyl-group to the sn-2 position of the glycerol backbone. PA is then transferred to the inner mitochondrial membrane to continue cardiolipin synthesis. Fourth, magnesium-dependent phosphatidate cytidylyltransferase catalyzes the conversion of PA into CDP-diacylglycerol. Fifth, CDP-diacylglycerol--glycerol-3-phosphate 3-phosphatidyltransferase synthesizes phosphatidylglycerophosphate (PGP). Sixth, phosphatidylglycerophosphatase and protein-tyrosine phosphatase dephosphorylates PGP to form phosphatidylglycerol (PG). Last, cardiolipin synthase catalyzes the synthesis of cardiolipin by transferring a phosphatidyl group from a second CDP-diacylglycerol to PG. It requires a divalent metal cation cofactor.

Reactions and transport
1. NADH + Dihydroxyacetone phosphate + Hydrogen Ion => NAD + Glycerol 3-phosphate; enzyme: Glycerol-3-phosphate dehydrogenase [NAD(+)], cytoplasmic (Gpd1)
2. Palmitoleyl-CoA + Glycerol 3-phosphate => Coenzyme A + LPA(16:1(9Z)/0:0); enzyme: Glycerol-3-phosphate acyltransferase 1, mitochondrial (Gpam)
3. LPA(16:1(9Z)/0:0) + Palmitoleyl-CoA => Coenzyme A + PA(16:1(9Z)/16:1(9Z)); enzyme: 1-acyl-sn-glycerol-3-phosphate acyltransferase epsilon (Agpat5)
4. Transport: PA(16:1(9Z)/16:1(9Z)) [Mitochondrial Outer Membrane] => PA(16:1(9Z)/16:1(9Z)) [Mitochondrial Inner Membrane]
5. Cytidine triphosphate + PA(16:1(9Z)/16:1(9Z)) => CDP-DG(16:1(9Z)/16:1(9Z)) + Pyrophosphate; enzyme: Phosphatidate cytidylyltransferase 2 (Cds2); EC 2.7.7.41
6. CDP-DG(16:1(9Z)/16:1(9Z)) + Glycerol 3-phosphate => Cytidine monophosphate + PGP(16:1(9Z)/16:1(9Z)); enzyme: CDP-diacylglycerol--glycerol-3-phosphate 3-phosphatidyltransferase, mitochondrial (Pgs1); EC 2.7.8.5
7. PGP(16:1(9Z)/16:1(9Z)) + Water => PG(16:1(9Z)/16:1(9Z)) + Phosphate; enzyme: Phosphatidylglycerophosphatase and protein-tyrosine phosphatase 1 (Ptpmt1)
8. PG(16:1(9Z)/16:1(9Z)) + CDP-DG(22:5(7Z,10Z,13Z,16Z,19Z)/22:6(4Z,7Z,10Z,13Z,16Z,19Z)) => Cytidine monophosphate + CL(16:1(9Z)/16:1(9Z)/22:5(7Z,10Z,13Z,16Z,19Z)/22:6(4Z,7Z,10Z,13Z,16Z,19Z)); enzyme: Cardiolipin synthase (CMP-forming) (Crls1)

Linked pathways
Glycolysis via Dihydroxyacetone phosphate

Proteins
Glycerol-3-phosphate acyltransferase 1, mitochondrial (Gpam, Q61586); Phosphatidylglycerophosphatase and protein-tyrosine phosphatase 1 (Ptpmt1, Q66GT5); CDP-diacylglycerol--glycerol-3-phosphate 3-phosphatidyltransferase, mitochondrial (Pgs1, Q8BHF7); Phosphatidate cytidylyltransferase 2 (Cds2, Q99L43); 1-acyl-sn-glycerol-3-phosphate acyltransferase epsilon (Agpat5, Q9D1E8); Cardiolipin synthase (CMP-forming) (Crls1, Q80ZM8); Glycerol-3-phosphate dehydrogenase [NAD(+)], cytoplasmic (Gpd1, P13707)

Metabolites
CDP-DG(16:1(9Z)/16:1(9Z)); CDP-DG(22:5(7Z,10Z,13Z,16Z,19Z)/22:6(4Z,7Z,10Z,13Z,16Z,19Z)); CL(16:1(9Z)/16:1(9Z)/22:5(7Z,10Z,13Z,16Z,19Z)/22:6(4Z,7Z,10Z,13Z,16Z,19Z)); Coenzyme A; Cytidine monophosphate; Cytidine triphosphate; Dihydroxyacetone phosphate; Glycerol 3-phosphate; Hydrogen Ion; LPA(16:1(9Z)/0:0); NAD; NADH; PA(16:1(9Z)/16:1(9Z)); PG(16:1(9Z)/16:1(9Z)); PGP(16:1(9Z)/16:1(9Z)); Palmitoleyl-CoA; Phosphate; Pyrophosphate; Water

References
PMID 22409430